One subsystem of Path2Models BMID000000141801, a genome-scale metabolic model of Bordetella avium (strain 197N): 4 reactions and 7 genes.
The model assigns no subsystems; reactions are grouped by the KEGG pathway of their KEGG reaction, so a group may be only a fragment of its pathway. Arrows are two-way because the pipeline did not curate directions.

reaction | equation | compartment | EC | gene rule | PMID
2-Phosphonoacetaldehyde phosphonohydrolase | H2O + phosphonoacetaldehyde <-> H(+) + acetaldehyde + phosphate | intracellular | 3.11.1.1 | BAV1192 or MetaCyc_GCKI_1213_MONOMER | -
acetyl-CoA:demethylphosphinothricin N-acetyltransferase | H(+) + CoA + N-acetyl demethylphosphinothricin <-> acetyl-CoA(4-) + demethyl-phosphinothricin | intracellular | 2.3.1.- | BAV0318 or BAV0736 | -
1-carboxyvinyl carboxyphosphonate phosphorylmutase | 1-carboxylatovinyl carboxylatophosphonate(3-) <-> carboxyphosphinopyruvate | intracellular | 2.7.8.23 | MetaCyc_GCKI_634_MONOMER or MetaCyc_GCKI_981_MONOMER or MetaCyc_GCKI_3345_MONOMER | -
carboxyphosphonopyruvate carboxy-lyase | H(+) + carboxyphosphinopyruvate <-> CO(2) + 3-[hydroxy(oxido)phosphoranyl]pyruvate(2-) | intracellular | 2.7.8.23 | MetaCyc_GCKI_634_MONOMER or MetaCyc_GCKI_981_MONOMER or MetaCyc_GCKI_3345_MONOMER | -

Subsystem: Phosphonate and phosphinate metabolism